# Cardiolipin Biosynthesis CL(16:0/22:5(7Z,10Z,13Z,16Z,19Z)/22:6(4Z,7Z,10Z,13Z,16Z,19Z)/22:5(4Z,7Z,10Z,13Z,16Z)) (SMP0077646, PW078662)

Organism: Bos taurus
Category: Metabolic

## Description
Cardiolipin (CL) is an important component of the inner mitochondrial membrane where it constitutes about 20% of the total lipid composition. It is essential for the optimal function of numerous enzymes that are involved in mitochondrial energy metabolism. (Wikipedia) Cardiolipin biosynthesis occurs mainly in the mitochondria, but there also exists an alternative synthesis route for CDP-diacylglycerol that takes place in the endoplasmic reticulum. This second route may supplement this pathway. All membrane-localized enzymes are coloured dark green in the image. First, dihydroxyacetone phosphate (or glycerone phosphate) from glycolysis is used by the cytosolic enzyme glycerol-3-phosphate dehydrogenase [NAD(+)] to synthesize sn-glycerol 3-phosphate. Second, the mitochondrial outer membrane enzyme glycerol-3-phosphate acyltransferase esterifies an acyl-group to the sn-1 position of sn-glycerol 3-phosphate to form 1-acyl-sn-glycerol 3-phosphate (lysophosphatidic acid or LPA). Third, the enzyme 1-acyl-sn-glycerol-3-phosphate acyltransferase converts LPA into phosphatidic acid (PA or 1,2-diacyl-sn-glycerol 3-phosphate) by esterifying an acyl-group to the sn-2 position of the glycerol backbone. PA is then transferred to the inner mitochondrial membrane to continue cardiolipin synthesis. Fourth, magnesium-dependent phosphatidate cytidylyltransferase catalyzes the conversion of PA into CDP-diacylglycerol. Fifth, CDP-diacylglycerol--glycerol-3-phosphate 3-phosphatidyltransferase synthesizes phosphatidylglycerophosphate (PGP). Sixth, phosphatidylglycerophosphatase and protein-tyrosine phosphatase dephosphorylates PGP to form phosphatidylglycerol (PG). Last, cardiolipin synthase catalyzes the synthesis of cardiolipin by transferring a phosphatidyl group from a second CDP-diacylglycerol to PG. It requires a divalent metal cation cofactor.

## Reactions
1. NADH + Dihydroxyacetone phosphate + Hydrogen Ion => NAD + Glycerol 3-phosphate; catalyst: Glycerol-3-phosphate dehydrogenase [NAD(+)], cytoplasmic (GPD1)
2. Palmityl-CoA + Glycerol 3-phosphate => Coenzyme A + LPA(16:0/0:0); catalyst: Dihydroxyacetone phosphate acyltransferase (GNPAT)
3. Clupanodonoyl-CoA + LPA(16:0/0:0) => Coenzyme A + PA(16:0/22:5(7Z,10Z,13Z,16Z,19Z)); catalyst: 1-acyl-sn-glycerol-3-phosphate acyltransferase delta (AGPAT4)
4. Transport: PA(16:0/22:5(7Z,10Z,13Z,16Z,19Z)) [Mitochondrial Outer Membrane] => PA(16:0/22:5(7Z,10Z,13Z,16Z,19Z)) [Mitochondrial Inner Membrane]
5. PA(16:0/22:5(7Z,10Z,13Z,16Z,19Z)) + Cytidine triphosphate => CDP-DG(16:0/22:5(7Z,10Z,13Z,16Z,19Z)) + Pyrophosphate; catalyst: Phosphatidate cytidylyltransferase 2 (CDS2); EC 2.7.7.41
6. CDP-DG(16:0/22:5(7Z,10Z,13Z,16Z,19Z)) + Glycerol 3-phosphate => Cytidine monophosphate + PGP(16:0/22:5(7Z,10Z,13Z,16Z,19Z)); catalyst: CDP-diacylglycerol--glycerol-3-phosphate 3-phosphatidyltransferase, mitochondrial (PGS1); EC 2.7.8.5
7. Water + PGP(16:0/22:5(7Z,10Z,13Z,16Z,19Z)) => PG(16:0/22:5(7Z,10Z,13Z,16Z,19Z)) + Phosphate; catalyst: Protein tyrosine phosphatase, mitochondrial 1 (PTPMT1)
8. PG(16:0/22:5(7Z,10Z,13Z,16Z,19Z)) + CDP-DG(22:6(4Z,7Z,10Z,13Z,16Z,19Z)/22:5(4Z,7Z,10Z,13Z,16Z)) => Cytidine monophosphate + CL(16:0/22:5(7Z,10Z,13Z,16Z,19Z)/22:6(4Z,7Z,10Z,13Z,16Z,19Z)/22:5(4Z,7Z,10Z,13Z,16Z)); catalyst: CRLS1 protein (CRLS1)

## Linked pathways
Glycolysis via Dihydroxyacetone phosphate

## Proteins
Glycerol-3-phosphate dehydrogenase [NAD(+)], cytoplasmic (GPD1, Q5EA88); Phosphatidate cytidylyltransferase 2 (CDS2, A0JNC1); Dihydroxyacetone phosphate acyltransferase (GNPAT, A4IF87); CDP-diacylglycerol--glycerol-3-phosphate 3-phosphatidyltransferase, mitochondrial (PGS1, Q2KJ28); CRLS1 protein (CRLS1, A5PJS7); Protein tyrosine phosphatase, mitochondrial 1 (PTPMT1, Q2NKZ7); 1-acyl-sn-glycerol-3-phosphate acyltransferase delta (AGPAT4, Q5E9R2)

## Metabolites
CDP-DG(16:0/22:5(7Z,10Z,13Z,16Z,19Z)); CDP-DG(22:6(4Z,7Z,10Z,13Z,16Z,19Z)/22:5(4Z,7Z,10Z,13Z,16Z)); CL(16:0/22:5(7Z,10Z,13Z,16Z,19Z)/22:6(4Z,7Z,10Z,13Z,16Z,19Z)/22:5(4Z,7Z,10Z,13Z,16Z)); Clupanodonoyl-CoA; Coenzyme A; Cytidine monophosphate; Cytidine triphosphate; Dihydroxyacetone phosphate; Glycerol 3-phosphate; Hydrogen Ion; LPA(16:0/0:0); NAD; NADH; PA(16:0/22:5(7Z,10Z,13Z,16Z,19Z)); PG(16:0/22:5(7Z,10Z,13Z,16Z,19Z)); PGP(16:0/22:5(7Z,10Z,13Z,16Z,19Z)); Palmityl-CoA; Phosphate; Pyrophosphate; Water